Omega-3 fatty acid metabolism in Homo sapiens (part 2 of 2)
Subsystem of ecModel_batch (SysBioChalmers/EnzymeConstrained_humanModels), a genome-scale metabolic model of Homo sapiens. It holds 272 reactions and 51 genes.

123. (arm)
   H+ + NADPH + trans,cis,cis,cis-2,11,14,17-eicosatetraenoyl-CoA -> pmet_HMR_2537  (cytosol)
   Genes: TECR or TECRL

124. (No1)
   0.0016244 prot_Q9NZ01 [extracellular] + pmet_HMR_2537 [cytosol] -> (11Z,14Z,17Z)-eicosatrienoyl-CoA [cytosol] + NADP+ [cytosol]
   Genes: TECR

125. (arm)
   (11Z,14Z,17Z)-eicosatrienoyl-CoA + H+ + malonyl-CoA -> pmet_HMR_2540  (cytosol)
   Genes: ELOVL5 or ELOVL1 or ELOVL4 or ELOVL3 or ELOVL7 or ELOVL6 or ELOVL2

126. (No1)
   0.00010288 prot_Q9NYP7 [extracellular] + pmet_HMR_2540 [cytosol] -> 3-oxo-docosa-13,16,19-all-cis-trienoyl-CoA [cytosol] + CO2 [cytosol] + CoA [cytosol]
   Genes: ELOVL5

127. (No1)
   3-oxo-docosa-13,16,19-all-cis-trienoyl-CoA [cytosol] + H+ [cytosol] + NADPH [cytosol] + 4.7893e-05 prot_Q53GQ0 [extracellular] -> 3(S)-hydroxy-docosa-13,16,19-all-cis-trienoyl-CoA [cytosol] + NADP+ [cytosol]
   Genes: HSD17B12

128. (arm)
   3(S)-hydroxy-docosa-13,16,19-all-cis-trienoyl-CoA -> pmet_HMR_2542  (cytosol)
   Genes: HACD3 or HIGD2A or HACD1 or HACD4 or HACD2

129. (No1)
   6.6138e-11 prot_Q9P035 [extracellular] + pmet_HMR_2542 [cytosol] -> H2O [cytosol] + trans,cis,cis,cis-2,13,16,19-docosatetraenoyl-CoA [cytosol]
   Genes: HACD3

130. (arm)
   H+ + NADPH + trans,cis,cis,cis-2,13,16,19-docosatetraenoyl-CoA -> pmet_HMR_2543  (cytosol)
   Genes: TECR or TECRL

131. (No1)
   0.0016244 prot_Q9NZ01 [extracellular] + pmet_HMR_2543 [cytosol] -> 13,16,19-docosatrienoyl-CoA [cytosol] + NADP+ [cytosol]
   Genes: TECR

132. (No2)
   0.0016244 prot_Q5HYJ1 [extracellular] + pmet_HMR_2543 [cytosol] -> 13,16,19-docosatrienoyl-CoA [cytosol] + NADP+ [cytosol]
   Genes: TECRL

133. (No2)
   6.6138e-11 prot_Q9BW72 [extracellular] + pmet_HMR_2542 [cytosol] -> H2O [cytosol] + trans,cis,cis,cis-2,13,16,19-docosatetraenoyl-CoA [cytosol]
   Genes: HIGD2A

134. (No3)
   6.6138e-11 prot_B0YJ81 [extracellular] + pmet_HMR_2542 [cytosol] -> H2O [cytosol] + trans,cis,cis,cis-2,13,16,19-docosatetraenoyl-CoA [cytosol]
   Genes: HACD1

135. (No4)
   6.6138e-11 prot_Q5VWC8 [extracellular] + pmet_HMR_2542 [cytosol] -> H2O [cytosol] + trans,cis,cis,cis-2,13,16,19-docosatetraenoyl-CoA [cytosol]
   Genes: HACD4

136. (No5)
   6.6138e-11 prot_Q6Y1H2 [extracellular] + pmet_HMR_2542 [cytosol] -> H2O [cytosol] + trans,cis,cis,cis-2,13,16,19-docosatetraenoyl-CoA [cytosol]
   Genes: HACD2

137. (No2)
   0.00010288 prot_Q9BW60 [extracellular] + pmet_HMR_2540 [cytosol] -> 3-oxo-docosa-13,16,19-all-cis-trienoyl-CoA [cytosol] + CO2 [cytosol] + CoA [cytosol]
   Genes: ELOVL1

138. (No3)
   0.00010288 prot_Q9GZR5 [extracellular] + pmet_HMR_2540 [cytosol] -> 3-oxo-docosa-13,16,19-all-cis-trienoyl-CoA [cytosol] + CO2 [cytosol] + CoA [cytosol]
   Genes: ELOVL4

139. (No4)
   0.00010288 prot_Q9HB03 [extracellular] + pmet_HMR_2540 [cytosol] -> 3-oxo-docosa-13,16,19-all-cis-trienoyl-CoA [cytosol] + CO2 [cytosol] + CoA [cytosol]
   Genes: ELOVL3

140. (No5)
   0.00010288 prot_A1L3X0 [extracellular] + pmet_HMR_2540 [cytosol] -> 3-oxo-docosa-13,16,19-all-cis-trienoyl-CoA [cytosol] + CO2 [cytosol] + CoA [cytosol]
   Genes: ELOVL7

141. (No6)
   0.00010288 prot_Q9H5J4 [extracellular] + pmet_HMR_2540 [cytosol] -> 3-oxo-docosa-13,16,19-all-cis-trienoyl-CoA [cytosol] + CO2 [cytosol] + CoA [cytosol]
   Genes: ELOVL6

142. (No7)
   0.00010288 prot_Q9NXB9 [extracellular] + pmet_HMR_2540 [cytosol] -> 3-oxo-docosa-13,16,19-all-cis-trienoyl-CoA [cytosol] + CO2 [cytosol] + CoA [cytosol]
   Genes: ELOVL2

143. (No2)
   0.0016244 prot_Q5HYJ1 [extracellular] + pmet_HMR_2537 [cytosol] -> (11Z,14Z,17Z)-eicosatrienoyl-CoA [cytosol] + NADP+ [cytosol]
   Genes: TECRL

144. (No2)
   6.6138e-11 prot_Q9BW72 [extracellular] + pmet_HMR_2535 [cytosol] -> H2O [cytosol] + trans,cis,cis,cis-2,11,14,17-eicosatetraenoyl-CoA [cytosol]
   Genes: HIGD2A

145. (No3)
   6.6138e-11 prot_B0YJ81 [extracellular] + pmet_HMR_2535 [cytosol] -> H2O [cytosol] + trans,cis,cis,cis-2,11,14,17-eicosatetraenoyl-CoA [cytosol]
   Genes: HACD1

146. (No4)
   6.6138e-11 prot_Q5VWC8 [extracellular] + pmet_HMR_2535 [cytosol] -> H2O [cytosol] + trans,cis,cis,cis-2,11,14,17-eicosatetraenoyl-CoA [cytosol]
   Genes: HACD4

147. (No5)
   6.6138e-11 prot_Q6Y1H2 [extracellular] + pmet_HMR_2535 [cytosol] -> H2O [cytosol] + trans,cis,cis,cis-2,11,14,17-eicosatetraenoyl-CoA [cytosol]
   Genes: HACD2

148. (No2)
   0.00010288 prot_Q9BW60 [extracellular] + pmet_HMR_2530 [cytosol] -> 3-oxoeicosa-cis,cis,cis-11,14,17-trienoyl-CoA [cytosol] + CO2 [cytosol] + CoA [cytosol]
   Genes: ELOVL1

149. (No3)
   0.00010288 prot_Q9GZR5 [extracellular] + pmet_HMR_2530 [cytosol] -> 3-oxoeicosa-cis,cis,cis-11,14,17-trienoyl-CoA [cytosol] + CO2 [cytosol] + CoA [cytosol]
   Genes: ELOVL4

150. (No4)
   0.00010288 prot_Q9HB03 [extracellular] + pmet_HMR_2530 [cytosol] -> 3-oxoeicosa-cis,cis,cis-11,14,17-trienoyl-CoA [cytosol] + CO2 [cytosol] + CoA [cytosol]
   Genes: ELOVL3

151. (No5)
   0.00010288 prot_A1L3X0 [extracellular] + pmet_HMR_2530 [cytosol] -> 3-oxoeicosa-cis,cis,cis-11,14,17-trienoyl-CoA [cytosol] + CO2 [cytosol] + CoA [cytosol]
   Genes: ELOVL7

152. (No6)
   0.00010288 prot_Q9H5J4 [extracellular] + pmet_HMR_2530 [cytosol] -> 3-oxoeicosa-cis,cis,cis-11,14,17-trienoyl-CoA [cytosol] + CO2 [cytosol] + CoA [cytosol]
   Genes: ELOVL6

153. (No7)
   0.00010288 prot_Q9NXB9 [extracellular] + pmet_HMR_2530 [cytosol] -> 3-oxoeicosa-cis,cis,cis-11,14,17-trienoyl-CoA [cytosol] + CO2 [cytosol] + CoA [cytosol]
   Genes: ELOVL2

154. (No1)
   EPA [cytosol] + O2 [cytosol] + 0.034722 prot_P09917 [extracellular] -> 5(S)-HpEPE [cytosol]
   Genes: ALOX5

155. HMR_2549
   5(S)-HpEPE -> H2O + leukotriene A5  (cytosol)

156. (reversible)
   H2O + leukotriene A5 -> 5(S)-HpEPE  (cytosol)

157. (reversible)
   5(S)-HpEPE + 2 H+ -> 5(S)-HEPE + H2O  (cytosol)

158. HMR_2545
   5(S)-HEPE + H2O -> 5(S)-HpEPE + 2 H+  (cytosol)

159. (arm)
   5(S)-HEPE + NADP+ -> pmet_HMR_2546  (cytosol)
   Genes: DHRS4 or CBR1 or CBR3

160. (No1)
   pmet_HMR_2546 [cytosol] + 1.1431e-06 prot_Q9BTZ2 [extracellular] -> 5-oxo-EPE [cytosol] + H+ [cytosol] + NADPH [cytosol]
   Genes: DHRS4

161. (reversible) (arm)
   5-oxo-EPE + H+ + NADPH -> pmet_HMR_2546_REV  (cytosol)
   Genes: DHRS4 or CBR1 or CBR3

162. (reversible) (No1)
   1.5518e-06 prot_Q9BTZ2 [extracellular] + pmet_HMR_2546_REV [cytosol] -> 5(S)-HEPE [cytosol] + NADP+ [cytosol]
   Genes: DHRS4

163. (reversible) (No2)
   1.5518e-06 prot_P16152 [extracellular] + pmet_HMR_2546_REV [cytosol] -> 5(S)-HEPE [cytosol] + NADP+ [cytosol]
   Genes: CBR1

164. (reversible) (No3)
   1.5518e-06 prot_O75828 [extracellular] + pmet_HMR_2546_REV [cytosol] -> 5(S)-HEPE [cytosol] + NADP+ [cytosol]
   Genes: CBR3

165. (No2)
   pmet_HMR_2546 [cytosol] + 1.1431e-06 prot_P16152 [extracellular] -> 5-oxo-EPE [cytosol] + H+ [cytosol] + NADPH [cytosol]
   Genes: CBR1

166. (No3)
   pmet_HMR_2546 [cytosol] + 1.1431e-06 prot_O75828 [extracellular] -> 5-oxo-EPE [cytosol] + H+ [cytosol] + NADPH [cytosol]
   Genes: CBR3

167. (No1)
   H2O [cytosol] + leukotriene A5 [cytosol] + 0.00013355 prot_P09960 [extracellular] -> leukotriene B5 [cytosol]
   Genes: LTA4H

168. (arm)
   H+ + leukotriene B5 + NADPH + O2 -> pmet_HMR_2553  (cytosol)
   Genes: CYP4F11 or CYP4F22 or CYP4F2 or CYP4F8 or CYP4F3

169. (No1)
   0.0006065 prot_Q9HBI6 [extracellular] + pmet_HMR_2553 [cytosol] -> 20-hydroxy-LTB5 [cytosol] + H2O [cytosol] + NADP+ [cytosol]
   Genes: CYP4F11

170. (No2)
   pmet_HMR_2553 [cytosol] + 0.00010808 prot_Q6NT55 [extracellular] -> 20-hydroxy-LTB5 [cytosol] + H2O [cytosol] + NADP+ [cytosol]
   Genes: CYP4F22

171. (No3)
   pmet_HMR_2553 [cytosol] + 0.0006065 prot_P78329 [extracellular] -> 20-hydroxy-LTB5 [cytosol] + H2O [cytosol] + NADP+ [cytosol]
   Genes: CYP4F2

172. (No4)
   2.1786e-05 prot_P98187 [extracellular] + pmet_HMR_2553 [cytosol] -> 20-hydroxy-LTB5 [cytosol] + H2O [cytosol] + NADP+ [cytosol]
   Genes: CYP4F8

173. (No5)
   pmet_HMR_2553 [cytosol] + 9.1075e-06 prot_Q08477 [extracellular] -> 20-hydroxy-LTB5 [cytosol] + H2O [cytosol] + NADP+ [cytosol]
   Genes: CYP4F3

174. (reversible) (No1)
   leukotriene B5 [cytosol] + 0.00013355 prot_P09960 [extracellular] -> H2O [cytosol] + leukotriene A5 [cytosol]
   Genes: LTA4H

175. (No1)
   GSH [cytosol] + leukotriene A5 [cytosol] + 1.0684e-05 prot_Q16873 [extracellular] -> leukotriene C5 [cytosol]
   Genes: LTC4S

176. (arm)
   H2O + leukotriene C5 -> pmet_HMR_2556  (cytosol)
   Genes: GGT5 or GGT1 or GGT7 or ENSG00000133475 or GGT6

177. (No1)
   2.4155e-07 prot_P36269 [extracellular] + pmet_HMR_2556 [cytosol] -> glutamate [cytosol] + leukotriene D5 [cytosol]
   Genes: GGT5

178. (reversible) (arm)
   glutamate + leukotriene D5 -> pmet_HMR_2556_REV  (cytosol)
   Genes: GGT5 or GGT1 or GGT7 or ENSG00000133475 or GGT6

179. (reversible) (No1)
   2.4155e-07 prot_P36269 [extracellular] + pmet_HMR_2556_REV [cytosol] -> H2O [cytosol] + leukotriene C5 [cytosol]
   Genes: GGT5

180. (reversible) (No1)
   leukotriene C5 [cytosol] + 1.0684e-05 prot_Q16873 [extracellular] -> GSH [cytosol] + leukotriene A5 [cytosol]
   Genes: LTC4S

181. (reversible) (No2)
   2.4155e-07 prot_P19440 [extracellular] + pmet_HMR_2556_REV [cytosol] -> H2O [cytosol] + leukotriene C5 [cytosol]
   Genes: GGT1

182. (reversible) (No3)
   2.4155e-07 prot_Q9UJ14 [extracellular] + pmet_HMR_2556_REV [cytosol] -> H2O [cytosol] + leukotriene C5 [cytosol]
   Genes: GGT7

183. (reversible) (No4)
   2.4155e-07 prot_P36268 [extracellular] + pmet_HMR_2556_REV [cytosol] -> H2O [cytosol] + leukotriene C5 [cytosol]
   Genes: ENSG00000133475

184. (reversible) (No5)
   2.4155e-07 prot_Q6P531 [extracellular] + pmet_HMR_2556_REV [cytosol] -> H2O [cytosol] + leukotriene C5 [cytosol]
   Genes: GGT6

185. (No2)
   2.4155e-07 prot_P19440 [extracellular] + pmet_HMR_2556 [cytosol] -> glutamate [cytosol] + leukotriene D5 [cytosol]
   Genes: GGT1

186. (No3)
   2.4155e-07 prot_Q9UJ14 [extracellular] + pmet_HMR_2556 [cytosol] -> glutamate [cytosol] + leukotriene D5 [cytosol]
   Genes: GGT7

187. (No4)
   2.4155e-07 prot_P36268 [extracellular] + pmet_HMR_2556 [cytosol] -> glutamate [cytosol] + leukotriene D5 [cytosol]
   Genes: ENSG00000133475

188. (No5)
   2.4155e-07 prot_Q6P531 [extracellular] + pmet_HMR_2556 [cytosol] -> glutamate [cytosol] + leukotriene D5 [cytosol]
   Genes: GGT6

189. (arm)
   H+ + leukotriene B5 + NADPH + O2 -> pmet_HMR_2555  (endoplasmic reticulum)
   Genes: CYP4F11 or CYP4F22 or CYP4F2 or CYP4F8 or CYP4F3

190. (No1)
   0.0006065 prot_Q9HBI6 [extracellular] + pmet_HMR_2555 [endoplasmic reticulum] -> 20-hydroxy-LTB5 [endoplasmic reticulum] + H2O [endoplasmic reticulum] + NADP+ [endoplasmic reticulum]
   Genes: CYP4F11

191. (No2)
   0.00010808 prot_Q6NT55 [extracellular] + pmet_HMR_2555 [endoplasmic reticulum] -> 20-hydroxy-LTB5 [endoplasmic reticulum] + H2O [endoplasmic reticulum] + NADP+ [endoplasmic reticulum]
   Genes: CYP4F22

192. (No3)
   0.0006065 prot_P78329 [extracellular] + pmet_HMR_2555 [endoplasmic reticulum] -> 20-hydroxy-LTB5 [endoplasmic reticulum] + H2O [endoplasmic reticulum] + NADP+ [endoplasmic reticulum]
   Genes: CYP4F2

193. (No4)
   2.1786e-05 prot_P98187 [extracellular] + pmet_HMR_2555 [endoplasmic reticulum] -> 20-hydroxy-LTB5 [endoplasmic reticulum] + H2O [endoplasmic reticulum] + NADP+ [endoplasmic reticulum]
   Genes: CYP4F8

194. (No5)
   9.1075e-06 prot_Q08477 [extracellular] + pmet_HMR_2555 [endoplasmic reticulum] -> 20-hydroxy-LTB5 [endoplasmic reticulum] + H2O [endoplasmic reticulum] + NADP+ [endoplasmic reticulum]
   Genes: CYP4F3

195. (arm)
   EPA + O2 -> pmet_HMR_2557  (cytosol)
   Genes: PTGS2 or PTGS1

196. (No1)
   pmet_HMR_2557 [cytosol] + 5.2659e-08 prot_P35354 [extracellular] -> 15(R)-HpEPE [cytosol]
   Genes: PTGS2

197. (reversible)
   15(R)-HpEPE + 2 H+ -> 15(R)-HEPE + H2O  (cytosol)

198. HMR 2560
   15(R)-HEPE + H2O -> 15(R)-HpEPE + 2 H+  (cytosol)

199. (No1)
   15(R)-HEPE [cytosol] + O2 [cytosol] + 0.034722 prot_P09917 [extracellular] -> 5(S),6(S)-epoxy-15(R)-HEPE [cytosol] + H2O [cytosol]
   Genes: ALOX5

200. (arm)
   5(S),6(S)-epoxy-15(R)-HEPE + H2O -> pmet_HMR_2562  (cytosol)
   Genes: EPHX2 or EPHX1

201. (No1)
   5.5556e-05 prot_P34913 [extracellular] + pmet_HMR_2562 [cytosol] -> 15-epi-lipoxin B5 [cytosol]
   Genes: EPHX2

202. (No2)
   0.00020745 prot_P07099 [extracellular] + pmet_HMR_2562 [cytosol] -> 15-epi-lipoxin B5 [cytosol]
   Genes: EPHX1

203. (arm)
   5(S),6(S)-epoxy-15(R)-HEPE + H2O -> pmet_HMR_2563  (cytosol)
   Genes: EPHX2 or EPHX1

204. (No1)
   5.5556e-05 prot_P34913 [extracellular] + pmet_HMR_2563 [cytosol] -> 15-epi-lipoxin A5 [cytosol]
   Genes: EPHX2

205. (No2)
   0.00020745 prot_P07099 [extracellular] + pmet_HMR_2563 [cytosol] -> 15-epi-lipoxin A5 [cytosol]
   Genes: EPHX1

206. (No2)
   pmet_HMR_2557 [cytosol] + 5.2659e-08 prot_P23219 [extracellular] -> 15(R)-HpEPE [cytosol]
   Genes: PTGS1

207. (No1)
   EPA [nucleus] + O2 [nucleus] + 0.034722 prot_P09917 [extracellular] -> 5(S)-HpEPE [nucleus]
   Genes: ALOX5

208. (arm)
   EPA + O2 -> pmet_HMR_2566  (nucleus)
   Genes: PTGS2 or PTGS1

209. (No1)
   5.2659e-08 prot_P35354 [extracellular] + pmet_HMR_2566 [nucleus] -> 15(R)-HpEPE [nucleus]
   Genes: PTGS2

210. (reversible)
   15(R)-HpEPE + 2 H+ -> 15(R)-HEPE + H2O  (nucleus)

211. HMR_2567
   15(R)-HEPE + H2O -> 15(R)-HpEPE + 2 H+  (nucleus)

212. (No1)
   15(R)-HEPE [nucleus] + O2 [nucleus] + 0.034722 prot_P09917 [extracellular] -> 5(S),6(S)-epoxy-15(R)-HEPE [nucleus] + H2O [nucleus]
   Genes: ALOX5

213. (No2)
   5.2659e-08 prot_P23219 [extracellular] + pmet_HMR_2566 [nucleus] -> 15(R)-HpEPE [nucleus]
   Genes: PTGS1

214. (arm)
   EPA + O2 -> pmet_HMR_2570  (endoplasmic reticulum)
   Genes: PTGS2 or PTGS1

215. (No1)
   5.2659e-08 prot_P35354 [extracellular] + pmet_HMR_2570 [endoplasmic reticulum] -> 15(R)-HpEPE [endoplasmic reticulum]
   Genes: PTGS2

216. (reversible)
   15(R)-HpEPE + 2 H+ -> 15(R)-HEPE + H2O  (endoplasmic reticulum)

217. HMR 2571
   15(R)-HEPE + H2O -> 15(R)-HpEPE + 2 H+  (endoplasmic reticulum)

218. (No1)
   15(R)-HEPE [endoplasmic reticulum] + O2 [endoplasmic reticulum] + 0.034722 prot_P09917 [extracellular] -> 5(S),6(S)-epoxy-15(R)-HEPE [endoplasmic reticulum] + H2O [endoplasmic reticulum]
   Genes: ALOX5

219. (arm)
   5(S),6(S)-epoxy-15(R)-HEPE + H2O -> pmet_HMR_2573  (endoplasmic reticulum)
   Genes: EPHX2 or EPHX1

220. (No1)
   5.5556e-05 prot_P34913 [extracellular] + pmet_HMR_2573 [endoplasmic reticulum] -> 15-epi-lipoxin A5 [endoplasmic reticulum]
   Genes: EPHX2

221. (No2)
   0.00020745 prot_P07099 [extracellular] + pmet_HMR_2573 [endoplasmic reticulum] -> 15-epi-lipoxin A5 [endoplasmic reticulum]
   Genes: EPHX1

222. (arm)
   5(S),6(S)-epoxy-15(R)-HEPE + H2O -> pmet_HMR_2574  (endoplasmic reticulum)
   Genes: EPHX2 or EPHX1

223. (No1)
   5.5556e-05 prot_P34913 [extracellular] + pmet_HMR_2574 [endoplasmic reticulum] -> 15-epi-lipoxin B5 [endoplasmic reticulum]
   Genes: EPHX2

224. (No2)
   0.00020745 prot_P07099 [extracellular] + pmet_HMR_2574 [endoplasmic reticulum] -> 15-epi-lipoxin B5 [endoplasmic reticulum]
   Genes: EPHX1

225. (No2)
   5.2659e-08 prot_P23219 [extracellular] + pmet_HMR_2570 [endoplasmic reticulum] -> 15(R)-HpEPE [endoplasmic reticulum]
   Genes: PTGS1

226. (arm)
   EPA + O2 -> pmet_HMR_2576  (peroxisome)
   Genes: PTGS2 or PTGS1

227. (No1)
   5.2659e-08 prot_P35354 [extracellular] + pmet_HMR_2576 [peroxisome] -> 15(R)-HpEPE [peroxisome]
   Genes: PTGS2

228. (reversible)
   15(R)-HpEPE + 2 H+ -> 15(R)-HEPE + H2O  (peroxisome)

229. HMR_2577
   15(R)-HEPE + H2O -> 15(R)-HpEPE + 2 H+  (peroxisome)

230. (No1)
   15(R)-HEPE [peroxisome] + O2 [peroxisome] + 0.034722 prot_P09917 [extracellular] -> 5(S),6(S)-epoxy-15(R)-HEPE [peroxisome] + H2O [peroxisome]
   Genes: ALOX5

231. (arm)
   5(S),6(S)-epoxy-15(R)-HEPE + H2O -> pmet_HMR_2579  (peroxisome)
   Genes: EPHX2 or EPHX1

232. (No1)
   5.5556e-05 prot_P34913 [extracellular] + pmet_HMR_2579 [peroxisome] -> 15-epi-lipoxin A5 [peroxisome]
   Genes: EPHX2

233. (No2)
   0.00020745 prot_P07099 [extracellular] + pmet_HMR_2579 [peroxisome] -> 15-epi-lipoxin A5 [peroxisome]
   Genes: EPHX1

234. (arm)
   5(S),6(S)-epoxy-15(R)-HEPE + H2O -> pmet_HMR_2580  (peroxisome)
   Genes: EPHX2 or EPHX1

235. (No1)
   5.5556e-05 prot_P34913 [extracellular] + pmet_HMR_2580 [peroxisome] -> 15-epi-lipoxin B5 [peroxisome]
   Genes: EPHX2

236. (No2)
   0.00020745 prot_P07099 [extracellular] + pmet_HMR_2580 [peroxisome] -> 15-epi-lipoxin B5 [peroxisome]
   Genes: EPHX1

237. (No2)
   5.2659e-08 prot_P23219 [extracellular] + pmet_HMR_2576 [peroxisome] -> 15(R)-HpEPE [peroxisome]
   Genes: PTGS1

238. (arm)
   EPA + H+ + NADPH + O2 -> pmet_HMR_2581  (cytosol)
   Genes: PTGS2 or PTGS1 or TBCB

239. (No1)
   5.2659e-08 prot_P35354 [extracellular] + pmet_HMR_2581 [cytosol] -> H2O [cytosol] + NADP+ [cytosol] + PGH3 [cytosol]
   Genes: PTGS2

240. (arm)
   PGH3 -> pmet_HMR_2583  (cytosol)
   Genes: PTGES3 or PTGES2 or PTGES

241. (No1)
   pmet_HMR_2583 [cytosol] + 3.7037e-06 prot_Q15185 [extracellular] -> prostaglandin E3 [cytosol]
   Genes: PTGES3

242. (reversible) (arm)
   prostaglandin E3 -> pmet_HMR_2583_REV  (cytosol)
   Genes: PTGES3 or PTGES2 or PTGES

243. (reversible) (No1)
   3.7037e-06 prot_Q15185 [extracellular] + pmet_HMR_2583_REV [cytosol] -> PGH3 [cytosol]
   Genes: PTGES3

244. (reversible) (No2)
   3.7037e-06 prot_Q9H7Z7 [extracellular] + pmet_HMR_2583_REV [cytosol] -> PGH3 [cytosol]
   Genes: PTGES2

245. (reversible) (No3)
   3.7037e-06 prot_O14684 [extracellular] + pmet_HMR_2583_REV [cytosol] -> PGH3 [cytosol]
   Genes: PTGES

246. (No2)
   pmet_HMR_2583 [cytosol] + 3.7037e-06 prot_Q9H7Z7 [extracellular] -> prostaglandin E3 [cytosol]
   Genes: PTGES2

247. (No3)
   pmet_HMR_2583 [cytosol] + 3.7037e-06 prot_O14684 [extracellular] -> prostaglandin E3 [cytosol]
   Genes: PTGES

248. (No2)
   5.2659e-08 prot_P23219 [extracellular] + pmet_HMR_2581 [cytosol] -> H2O [cytosol] + NADP+ [cytosol] + PGH3 [cytosol]
   Genes: PTGS1

249. (No3)
   pmet_HMR_2581 [cytosol] + 5.2659e-08 prot_Q99426 [extracellular] -> H2O [cytosol] + NADP+ [cytosol] + PGH3 [cytosol]
   Genes: TBCB

250. (arm)
   EPA + H+ + NADPH + O2 -> pmet_HMR_2582  (nucleus)
   Genes: PTGS2 or PTGS1 or TBCB

251. (No1)
   5.2659e-08 prot_P35354 [extracellular] + pmet_HMR_2582 [nucleus] -> H2O [nucleus] + NADP+ [nucleus] + PGH3 [nucleus]
   Genes: PTGS2

252. (arm)
   PGH3 -> pmet_HMR_2584  (nucleus)
   Genes: PTGES3 or PTGES2 or PTGES

253. (No1)
   3.7037e-06 prot_Q15185 [extracellular] + pmet_HMR_2584 [nucleus] -> prostaglandin E3 [nucleus]
   Genes: PTGES3

254. (reversible) (arm)
   prostaglandin E3 -> pmet_HMR_2584_REV  (nucleus)
   Genes: PTGES3 or PTGES2 or PTGES

255. (reversible) (No1)
   3.7037e-06 prot_Q15185 [extracellular] + pmet_HMR_2584_REV [nucleus] -> PGH3 [nucleus]
   Genes: PTGES3

256. (reversible) (No2)
   3.7037e-06 prot_Q9H7Z7 [extracellular] + pmet_HMR_2584_REV [nucleus] -> PGH3 [nucleus]
   Genes: PTGES2

257. (reversible) (No3)
   3.7037e-06 prot_O14684 [extracellular] + pmet_HMR_2584_REV [nucleus] -> PGH3 [nucleus]
   Genes: PTGES

258. (No2)
   3.7037e-06 prot_Q9H7Z7 [extracellular] + pmet_HMR_2584 [nucleus] -> prostaglandin E3 [nucleus]
   Genes: PTGES2

259. (No3)
   3.7037e-06 prot_O14684 [extracellular] + pmet_HMR_2584 [nucleus] -> prostaglandin E3 [nucleus]
   Genes: PTGES

260. (No2)
   5.2659e-08 prot_P23219 [extracellular] + pmet_HMR_2582 [nucleus] -> H2O [nucleus] + NADP+ [nucleus] + PGH3 [nucleus]
   Genes: PTGS1

261. (No3)
   5.2659e-08 prot_Q99426 [extracellular] + pmet_HMR_2582 [nucleus] -> H2O [nucleus] + NADP+ [nucleus] + PGH3 [nucleus]
   Genes: TBCB

262. (No1)
   (18R)-HEPE [cytosol] + O2 [cytosol] + 0.034722 prot_P09917 [extracellular] -> 5,6-epoxy,(18R)-HEPE [cytosol] + H2O [cytosol]
   Genes: ALOX5

263. (reversible) (No1)
   5,6-epoxy,(18R)-HEPE [cytosol] + H2O [cytosol] + 0.034722 prot_P09917 [extracellular] -> (18R)-hydroxy-(5Z,8Z,11Z,14Z,16E)-eicosapentaenoic acid [cytosol] + O2 [cytosol]
   Genes: ALOX5

264. (No1)
   (18R)-hydroxy-(5Z,8Z,11Z,14Z,16E)-eicosapentaenoic acid [cytosol] + O2 [cytosol] + 0.034722 prot_P09917 [extracellular] -> 5,6-epoxy,(18R)-HEPE [cytosol] + H2O [cytosol]
   Genes: ALOX5

265. (arm)
   5(S)-HEPE + NADP+ -> pmet_HMR_2548  (peroxisome)
   Genes: DHRS4 or CBR1 or CBR3

266. (No1)
   1.1431e-06 prot_Q9BTZ2 [extracellular] + pmet_HMR_2548 [peroxisome] -> 5-oxo-EPE [peroxisome] + H+ [peroxisome] + NADPH [peroxisome]
   Genes: DHRS4

267. (reversible) (arm)
   5-oxo-EPE + H+ + NADPH -> pmet_HMR_2548_REV  (peroxisome)
   Genes: DHRS4 or CBR1 or CBR3

268. (reversible) (No1)
   1.5518e-06 prot_Q9BTZ2 [extracellular] + pmet_HMR_2548_REV [peroxisome] -> 5(S)-HEPE [peroxisome] + NADP+ [peroxisome]
   Genes: DHRS4

269. (reversible) (No2)
   1.5518e-06 prot_P16152 [extracellular] + pmet_HMR_2548_REV [peroxisome] -> 5(S)-HEPE [peroxisome] + NADP+ [peroxisome]
   Genes: CBR1

270. (reversible) (No3)
   1.5518e-06 prot_O75828 [extracellular] + pmet_HMR_2548_REV [peroxisome] -> 5(S)-HEPE [peroxisome] + NADP+ [peroxisome]
   Genes: CBR3

271. (No2)
   1.1431e-06 prot_P16152 [extracellular] + pmet_HMR_2548 [peroxisome] -> 5-oxo-EPE [peroxisome] + H+ [peroxisome] + NADPH [peroxisome]
   Genes: CBR1

272. (No3)
   1.1431e-06 prot_O75828 [extracellular] + pmet_HMR_2548 [peroxisome] -> 5-oxo-EPE [peroxisome] + H+ [peroxisome] + NADPH [peroxisome]
   Genes: CBR3